Arginine and proline metabolism in Fusobacterium russii ATCC 25533
Subsystem of AGORA 1.03 Fusobacterium russii ATCC 25533, a genome-scale metabolic model of Fusobacterium russii ATCC 25533. It holds 12 reactions and 15 genes.

1. 1-Pyrroline-4-hydroxy-2-carboxylate aminohydrolase (decyclizing)
   1-Pyrroline-4-hydroxy-2-carboxylate + H2O + H+ <-> 2,5-Dioxopentanoate + Ammonium  (cytosol)
   Genes: g.31680.CDS.147

2. allophanate hydrolase, EC 3.5.1.54
   Allophanate + H2O + 3 H+ -> 2 CO2 + 2 Ammonium  (cytosol)
   Genes: g.31680.CDS.1095 and g.31680.CDS.1242

3. arginine decarboxylase, EC 4.1.1.19
   L-argininium(1+) + H+ -> agmatinium(2+) + CO2  (cytosol)
   Genes: g.31680.CDS.1176

4. L-Erythro-4-Hydroxyglutamate:2-Oxoglutarate Aminotransferase, EC 2.6.1.23
   2-Oxoglutarate + erythro-4-hydroxy-L-glutamate(1-) -> 4-hydroxy-2-oxoglutarate(2-) + L-glutamate(1-)  (cytosol)
   Genes: g.31680.CDS.498 or g.31680.CDS.487 or g.31680.CDS.1287 or g.31680.CDS.79

5. glutamate 5-kinase, EC 2.7.2.11
   ATP + L-glutamate(1-) -> ADP + L-Glutamate 5-phosphate  (cytosol)
   Genes: 1278306.3.peg.759

6. Glutamate-5-semialdehyde dehydrogenase, reversible
   L-Glutamate 5-phosphate + H+ + NADPH <-> L-Glutamate 5-semialdehyde + NADP+ + phosphate  (cytosol)
   Genes: 1278306.3.peg.814

7. ornithine transacetylase, EC 2.3.1.35
   N(2)-acetyl-L-ornithine + L-glutamate(1-) <-> N-acetyl-L-glutamate(2-) + Ornithine  (cytosol)
   Genes: 1278306.3.peg.375

8. gamma-glutamyl-gamma aminobutyric acid dehydrogenase, EC 1.2.1.-
   gamma-glutamyl-gamma-butyraldehyde + H2O + NADP+ <-> gamma-glutamyl-gamma aminobutyric acid + 2 H+ + NADPH  (cytosol)
   Genes: g.31680.CDS.737

9. Gamma-glutamyl-gamma aminobutyric acid dehydrogenase, NAD
   gamma-glutamyl-gamma-butyraldehyde + H2O + NAD+ <-> gamma-glutamyl-gamma aminobutyric acid + 2 H+ + NADH  (cytosol)
   Genes: g.31680.CDS.737

10. methylthioadenosine nucleosidase, EC 3.2.2.16, 3.2.2.9
   5-Methylthioadenosine + H2O -> 5-Methylthio-D-ribose + Adenine  (cytosol)
   Genes: g.31680.CDS.1736 and g.31680.CDS.1736

11. L-ProlineNADP+ 5-oxidoreductase
   NADP+ + L-proline <-> 1-Pyrroline-5-carboxylate + 2 H+ + NADPH  (cytosol)
   Genes: 1278306.3.peg.815

12. L-ProlineNAD+ 5-Oxidoreductase, EC 1.5.1.2, 1.5.99.8
   NAD+ + L-proline -> 1-Pyrroline-5-carboxylate + 2 H+ + NADH  (cytosol)
   Genes: g.31680.CDS.292

Genes: g.31680.CDS.147, g.31680.CDS.1095, g.31680.CDS.1242, g.31680.CDS.1176, g.31680.CDS.498, g.31680.CDS.487, g.31680.CDS.1287, g.31680.CDS.79, 1278306.3.peg.814, g.31680.CDS.737, 1278306.3.peg.759, g.31680.CDS.1736, 1278306.3.peg.375, 1278306.3.peg.815, g.31680.CDS.292